Bile acid metabolism in Vibrio campbellii HY01
Subsystem of AGORA2 Vibrio campbellii HY01, a genome-scale metabolic model of Vibrio campbellii HY01, version 2.01. It holds 3 reactions.

1. Glycochenodeoxycholate hydrolysis by bile salt hydrolase (EC 3.5.1.24), periplasmatic
   glycochenodeoxycholate + H2O -> chenodeoxycholate + Glycine + H+  (periplasm)

2. Taurochenodeoxycholate hydrolysis by bile salt hydrolase (EC 3.5.1.24, EC 3.5.1.74), periplasmatic
   H2O + taurochenodeoxycholate -> chenodeoxycholate + H+ + Taurine  (periplasm)

3. Taurocholate hydrolysis by bile salt hydrolase (EC 3.5.1.24), periplasmatic
   H2O + taurocholate -> Cholate + H+ + Taurine  (periplasm)